EMBL GEMs Lactobacillus plantarum WCFS1: Oxidative Phosphorylation
Organism: Lactobacillus plantarum WCFS1
12 reactions and 11 genes.
The model file names no subsystems; reactions are grouped by the subsystem or pathway that their identifiers have in BiGG, VMH, KEGG or MetaCyc, so a group may be only a fragment of its pathway.

reaction | equation | compartment | EC | gene rule | PMID
Calcium transport via ABC system | ATP [cytosol] + H2O [cytosol] + Calcium [extracellular space] -> ADP [cytosol] + Calcium [cytosol] + H+ [cytosol] + Phosphate [cytosol] | several | 3.6.3.8 | YP_004888567.1 | -
Glycerol-3-phosphate dehydrogenase (ubiquinone-8) | Glycerol 3-phosphate + Ubiquinone-8 -> Dihydroxyacetone phosphate + Ubiquinol-8 | cytosol | - | YP_004888402.1 | -
NADPH Quinone Reductase (Ubiquinone-8) | H+ + NADPH + Ubiquinone-8 -> NADP+ + Ubiquinol-8 | cytosol | - | YP_004888180.1 or YP_004889479.1 | -
Nitrate reductase (Ubiquinol-8) | 2 H+ [cytosol] + Nitrate [cytosol] + Ubiquinol-8 [cytosol] -> H2O [cytosol] + Nitrite [cytosol] + Ubiquinone-8 [cytosol] + 2 H+ [extracellular space] | several | - | YP_004889339.1 and YP_004889340.1 and YP_004889341.1 and YP_004889342.1 | -
Pyruvate oxidase | H2O + Pyruvate + Ubiquinone-8 -> Acetate + CO2 + Ubiquinol-8 | cytosol | - | YP_004891062.1 | -
QRr | H+ + NADPH + Ubiquinone -> NADP+ + Ubiquinol | cytosol | - | YP_004888180.1 | -
Thioredoxin reductase (NADPH) | H+ + NADPH + Oxidized thioredoxin -> NADP+ + Reduced thioredoxin | cytosol | 1.8.1.9 | YP_004888740.1 or YP_004890248.1 | -
Dimethyl sulfoxide reductase (Demethylmenaquinol 8) | 2-Demethylmenaquinol 8 [cytosol] + Dimethyl sulfoxide [extracellular space] -> 2-Demethylmenaquinone 8 [cytosol] + Dimethyl sulfide [extracellular space] + H2O [extracellular space] | several | - | - | -
Glycerol-3-phosphate dehydrogenase (demethylmenaquinone-8) | 2-Demethylmenaquinone 8 + Glycerol 3-phosphate -> 2-Demethylmenaquinol 8 + Dihydroxyacetone phosphate | cytosol | 1.1.99.5 | YP_004888402.1 | -
Formate Dehydrogenase (menaquinone-8: 2 protons) | Formate [cytosol] + 3 H+ [cytosol] + Menaquinone 8 [cytosol] -> CO2 [cytosol] + Menaquinol 8 [cytosol] + 2 H+ [extracellular space] | several | 1.2.2.1 | - | -
Nitrate reductase (Menaquinol-8) | 2 H+ [cytosol] + Menaquinol 8 [cytosol] + Nitrate [cytosol] -> H2O [cytosol] + Menaquinone 8 [cytosol] + Nitrite [cytosol] + 2 H+ [extracellular space] | several | - | YP_004889339.1 and YP_004889340.1 and YP_004889341.1 and YP_004889342.1 | -
Glycerol-3-phosphate dehydrogenase (menaquinone-8) | Glycerol 3-phosphate + Menaquinone 8 -> Dihydroxyacetone phosphate + Menaquinol 8 | cytosol | - | YP_004888402.1 | -